Cell Envelope Biosynthesis in Achromobacter xylosoxidans
Subsystem of Achromobacter xylosoxidans GCA_027529585.1 (cristalzucsd/Achromobacter_xylosoxidans), a genome-scale metabolic model of Achromobacter xylosoxidans. It holds 113 reactions and 65 genes.
The model file names no subsystems; reactions are grouped by the subsystem or pathway that their identifiers have in BiGG, VMH, KEGG or MetaCyc, so a group may be only a fragment of its pathway.

1. Phosphoglucosamine mutase, EC 5.4.2.10
   D-Glucosamine 1-phosphate <-> D-Glucosamine 6-phosphate  (cytoplasm)
   Genes: G_MCZ8388156__46__1 [MCZ8388156.1]

2. UTP-glucose-1-phosphate uridylyltransferase (irreversible), EC 2.7.7.9, 2.7.7.64
   H+ + UTP + D-Glucose 1-phosphate -> Diphosphate + UDPglucose  (cytoplasm)
   Genes: G_MCZ8386490__46__1 [MCZ8386490.1]

3. UDPglucose 6-dehydrogenase, EC 1.1.1.22
   2 Nicotinamide adenine dinucleotide + UDPglucose + H2O -> 3 H+ + 2 Nicotinamide adenine dinucleotide - reduced + UDP-D-glucuronate  (cytoplasm)
   Genes: G_MCZ8387265__46__1 [MCZ8387265.1] or G_MCZ8384001__46__1 [MCZ8384001.1]

4. Undecaprenyl-phosphate glucose phosphotransferase
   UDPglucose + Undecaprenyl phosphate <-> Undecaprenol-diphosphate-glucose + UMP  (cytoplasm)
   Genes: G_MCZ8387628__46__1 [MCZ8387628.1]

5. Glucosamine-1-phosphate N-acetyltransferase, EC 2.3.1.4, 2.3.1.157
   D-Glucosamine 1-phosphate + Acetyl-CoA -> H+ + N-Acetyl-D-glucosamine 1-phosphate + Coenzyme A  (cytoplasm)
   Genes: G_MCZ8388020__46__1 [MCZ8388020.1]

6. UDP-N-acetylglucosamine diphosphorylase, EC 2.7.7.23
   H+ + N-Acetyl-D-glucosamine 1-phosphate + UTP -> Diphosphate + UDP-N-acetyl-D-glucosamine  (cytoplasm)
   Genes: G_MCZ8388020__46__1 [MCZ8388020.1]

7. UDP-N-acetylglucosamine 1-carboxyvinyltransferase, EC 2.5.1.7
   Phosphoenolpyruvate + UDP-N-acetyl-D-glucosamine -> Phosphate + UDP-N-acetyl-3-O-(1-carboxyvinyl)-D-glucosamine  (cytoplasm)
   Genes: G_MCZ8384070__46__1 [MCZ8384070.1] or G_MCZ8387974__46__1 [MCZ8387974.1]

8. UDP-N-acetylenolpyruvoylglucosamine reductase, EC 1.3.1.98
   H+ + UDP-N-acetyl-3-O-(1-carboxyvinyl)-D-glucosamine + Nicotinamide adenine dinucleotide phosphate - reduced -> UDP-N-acetylmuramate + Nicotinamide adenine dinucleotide phosphate  (cytoplasm)
   Genes: G_MCZ8386523__46__1 [MCZ8386523.1]

9. UDP-N-acetylmuramoyl-L-alanine synthetase, EC 6.3.2.8
   UDP-N-acetylmuramate + ATP + L-Alanine -> H+ + ADP + Phosphate + UDP-N-acetylmuramoyl-L-alanine  (cytoplasm)
   Genes: G_MCZ8385271__46__1 [MCZ8385271.1]

10. UDP-N-acetylmuramoyl-L-alanyl-D-glutamate synthetase, EC 6.3.2.9
   ATP + UDP-N-acetylmuramoyl-L-alanine + D-Glutamate -> H+ + ADP + Phosphate + UDP-N-acetylmuramoyl-L-alanyl-D-glutamate  (cytoplasm)
   Genes: G_MCZ8385268__46__1 [MCZ8385268.1]

11. UDP-N-acetylmuramoyl-L-alanyl-D-glutamyl-meso-2,6-diaminopimelate synthetase, EC 6.3.2.13
   ATP + Meso-2,6-Diaminoheptanedioate + UDP-N-acetylmuramoyl-L-alanyl-D-glutamate -> H+ + ADP + Phosphate + UDP-N-acetylmuramoyl-L-alanyl-D-gamma-glutamyl-meso-2,6-diaminopimelate  (cytoplasm)
   Genes: G_MCZ8385266__46__1 [MCZ8385266.1]

12. UDP-N-acetylmuramoyl-L-alanyl-D-glutamyl-meso-2,6-diaminopimeloyl-D-alanyl-D-alanine synthetase, EC 6.3.2.10
   ATP + UDP-N-acetylmuramoyl-L-alanyl-D-gamma-glutamyl-meso-2,6-diaminopimelate + D-Alanyl-D-alanine -> H+ + ADP + Phosphate + UDP-N-acetylmuramoyl-L-alanyl-D-glutamyl-meso-2,6-diaminopimeloyl-D-alanyl-D-alanine  (cytoplasm)
   Genes: G_MCZ8385266__46__1 [MCZ8385266.1]

13. Phospho-N-acetylmuramoyl-pentapeptide-transferase (meso-2,6-diaminopimelate), EC 2.7.8.13
   UDP-N-acetylmuramoyl-L-alanyl-D-glutamyl-meso-2,6-diaminopimeloyl-D-alanyl-D-alanine + Undecaprenyl phosphate -> UMP + Undecaprenyl-diphospho-N-acetylmuramoyl-L-alanyl-D-glutamyl-meso-2,6-diaminopimeloyl-D-alanyl-D-alanine  (cytoplasm)
   Genes: G_MCZ8385267__46__1 [MCZ8385267.1]

14. UDP-N-acetylglucosamine-N-acetylmuramyl-(pentapeptide)pyrophosphoryl-undecaprenol N-acetylglucosamine transferase, EC 2.4.1.227
   Undecaprenyl-diphospho-N-acetylmuramoyl-L-alanyl-D-glutamyl-meso-2,6-diaminopimeloyl-D-alanyl-D-alanine + UDP-N-acetyl-D-glucosamine -> H+ + Undecaprenyl-diphospho-N-acetylmuramoyl-(N-acetylglucosamine)-L-ala-D-glu-meso-2,6-diaminopimeloyl-D-ala-D-ala + UDP  (cytoplasm)
   Genes: G_MCZ8385270__46__1 [MCZ8385270.1]

15. UDP-N-acetylglucosamine:undecaprenylphosphate N-acetylglucosamine -1-phosphate transferase
   UDP-N-acetyl-D-glucosamine + Undecaprenyl phosphate -> UMP + Undecaprenyl diphospho N-acetyl-glucosamine  (cytoplasm)
   Genes: G_MCZ8387172__46__1 [MCZ8387172.1]

16. UDP-N-acetylglucosamine 2-epimerase, EC 5.1.3.14
   UDP-N-acetyl-D-glucosamine <-> UDP-N-acetyl-D-mannosamine  (cytoplasm)
   Genes: G_MCZ8385898__46__1 [MCZ8385898.1]

17. UDP-N-acetyl-D-mannosamine oxidoreductase, EC 1.1.1.336
   2 Nicotinamide adenine dinucleotide + UDP-N-acetyl-D-mannosamine + H2O -> 3 H+ + UDP-N-acetyl-D-mannosaminouronate + 2 Nicotinamide adenine dinucleotide - reduced  (cytoplasm)
   Genes: G_MCZ8387171__46__1 [MCZ8387171.1]

18. Mannose-1-phosphate guanylyltransferase (GDP), EC 2.7.7.22
   H+ + D-Mannose 1-phosphate + GDP -> Phosphate + GDP-D-mannose  (cytoplasm)
   Genes: G_MCZ8387626__46__1 [MCZ8387626.1]

19. GDP-D-mannose dehydratase, EC 4.2.1.47
   GDP-D-mannose -> H2O + GDP-4-dehydro-6-deoxy-D-mannose  (cytoplasm)
   Genes: G_MCZ8387624__46__1 [MCZ8387624.1]

20. GDP-4-dehydro-6-deoxy-D-mannose epimerase, EC 5
   GDP-4-dehydro-6-deoxy-D-mannose -> GDP-4-oxo-L-fucose  (cytoplasm)
   Genes: G_MCZ8387623__46__1 [MCZ8387623.1]

21. GDP-4-oxo-L-fucose reductase, EC 1.1.1.271
   H+ + GDP-4-oxo-L-fucose + Nicotinamide adenine dinucleotide phosphate - reduced -> Nicotinamide adenine dinucleotide phosphate + GDP-L-fucose  (cytoplasm)
   Genes: G_MCZ8387623__46__1 [MCZ8387623.1]

22. GDP-mannose mannosyl hydrolase
   GDP-D-mannose + H2O -> H+ + GDP + D-Mannose  (cytoplasm)
   Genes: G_MCZ8387627__46__1 [MCZ8387627.1]

23. Myo-inositol 1-phosphatase, EC 3.1.3.25
   1D-myo-Inositol 1-phosphate + H2O -> Phosphate + Myo-Inositol  (cytoplasm)
   Genes: G_MCZ8385295__46__1 [MCZ8385295.1] or G_MCZ8385995__46__1 [MCZ8385995.1]

24. Fatty-acid-CoA ligase (hexadecanoate transport via vectoral Co-A coupling)
   Hexadecanoate (n-C16:0) [periplasm] + H+ [periplasm] + ATP [cytoplasm] + Coenzyme A [cytoplasm] -> H+ [cytoplasm] + Diphosphate [cytoplasm] + Palmitoyl-CoA (n-C16:0CoA) [cytoplasm] + AMP [cytoplasm]
   Genes: G_MCZ8385294__46__1 [MCZ8385294.1] or G_MCZ8385362__46__1 [MCZ8385362.1] or G_MCZ8388491__46__1 [MCZ8388491.1] or G_MCZ8385161__46__1 [MCZ8385161.1] or G_MCZ8385147__46__1 [MCZ8385147.1] or G_MCZ8383812__46__1 [MCZ8383812.1] or G_MCZ8386685__46__1 [MCZ8386685.1] or G_MCZ8383506__46__1 [MCZ8383506.1] or G_MCZ8386309__46__1 [MCZ8386309.1] or G_MCZ8384745__46__1 [MCZ8384745.1] or G_MCZ8387603__46__1 [MCZ8387603.1] or G_MCZ8386971__46__1 [MCZ8386971.1] or G_MCZ8386971__46__1 [MCZ8386971.1] or G_MCZ8388259__46__1 [MCZ8388259.1] or G_MCZ8384480__46__1 [MCZ8384480.1] or G_MCZ8382898__46__1 [MCZ8382898.1]

25. Fatty-acid-CoA thioesterase (hexadecanoate), EC 3.1.2.22, 3.1.2.2
   Palmitoyl-CoA (n-C16:0CoA) + H2O -> H+ + Hexadecanoate (n-C16:0) + Coenzyme A  (cytoplasm)
   Genes: G_MCZ8385642__46__1 [MCZ8385642.1]

26. Acyl-[acyl-carrier-protein] synthetase  (n-C16:0), EC 6.2.1.20
   ATP + Hexadecanoate (n-C16:0) + Acyl carrier protein -> Diphosphate + AMP + Palmitoyl-ACP (n-C16:0ACP)  (cytoplasm)
   Genes: G_MCZ8387245__46__1 [MCZ8387245.1]

27. 3-oxoacyl-[acyl-carrier-protein] synthase (n-C18:0), EC 2.3.1.41
   H+ + Malonyl-[acyl-carrier protein] + Palmitoyl-ACP (n-C16:0ACP) -> 3-Oxooctadecanoyl-[acyl-carrier protein] + CO2 + Acyl carrier protein  (cytoplasm)
   Genes: G_MCZ8387656__46__1 [MCZ8387656.1] or G_MCZ8387659__46__1 [MCZ8387659.1] or G_MCZ8383041__46__1 [MCZ8383041.1]

28. 3-oxoacyl-[acyl-carrier-protein] reductase (n-C18:0), EC 1.1.1.100
   H+ + Nicotinamide adenine dinucleotide phosphate - reduced + 3-Oxooctadecanoyl-[acyl-carrier protein] <-> (R)-3-Hydroxyoctadecanoyl-[acyl-carrier protein] + Nicotinamide adenine dinucleotide phosphate  (cytoplasm)
   Genes: G_MCZ8387244__46__1 [MCZ8387244.1] or G_MCZ8387657__46__1 [MCZ8387657.1]

29. 3-hydroxyacyl-[acyl-carrier-protein] dehydratase (n-C18:0), EC 4.2.1.61, 4.2.1.-, 2.3.1.-
   (R)-3-Hydroxyoctadecanoyl-[acyl-carrier protein] -> Trans-octadec-2-enoyl-[acyl-carrier protein] + H2O  (cytoplasm)
   Genes: G_MCZ8388094__46__1 [MCZ8388094.1]

30. Enoyl-[acyl-carrier-protein] reductase (NADH) (n-C18:0), EC 1.3.1.9
   H+ + Trans-octadec-2-enoyl-[acyl-carrier protein] + Nicotinamide adenine dinucleotide - reduced -> Nicotinamide adenine dinucleotide + Octadecanoyl-ACP (n-C18:0ACP)  (cytoplasm)
   Genes: G_MCZ8386236__46__1 [MCZ8386236.1] or G_MCZ8386860__46__1 [MCZ8386860.1] or G_MCZ8387563__46__1 [MCZ8387563.1]

31. Enoyl-[acyl-carrier-protein] reductase (NADPH) (n-C18:0), EC 1.3.1.10
   H+ + Trans-octadec-2-enoyl-[acyl-carrier protein] + Nicotinamide adenine dinucleotide phosphate - reduced -> Nicotinamide adenine dinucleotide phosphate + Octadecanoyl-ACP (n-C18:0ACP)  (cytoplasm)
   Genes: G_MCZ8386941__46__1 [MCZ8386941.1] or G_MCZ8387564__46__1 [MCZ8387564.1]

32. Acyl-[acyl-carrier-protein] synthetase (n-C14:0), EC 6.2.1.20
   ATP + Tetradecanoate (n-C14:0) + Acyl carrier protein -> Diphosphate + AMP + Myristoyl-ACP (n-C14:0ACP)  (cytoplasm)
   Genes: G_MCZ8387245__46__1 [MCZ8387245.1]

33. 3-oxoacyl-[acyl-carrier-protein] synthase (n-C16:0), EC 2.3.1.86
   H+ + Malonyl-[acyl-carrier protein] + Myristoyl-ACP (n-C14:0ACP) -> 3-Oxohexadecanoyl-[acyl-carrier protein] + CO2 + Acyl carrier protein  (cytoplasm)
   Genes: G_MCZ8387246__46__1 [MCZ8387246.1]

34. 3-oxoacyl-[acyl-carrier-protein] reductase (n-C16:0), EC 2.3.1.86, 2.3.1.-, 2.3.1.85, 1.1.1.100
   H+ + Nicotinamide adenine dinucleotide phosphate - reduced + 3-Oxohexadecanoyl-[acyl-carrier protein] <-> Nicotinamide adenine dinucleotide phosphate + R-3-hydroxypalmitoyl-[acyl-carrier protein]  (cytoplasm)
   Genes: G_MCZ8387244__46__1 [MCZ8387244.1]

35. 3-hydroxyacyl-[acyl-carrier-protein] dehydratase (n-C16:0), EC 2.3.1.85, 2.3.1.86, 4.2.1.61, 4.2.1.59, 2.3.1.-
   R-3-hydroxypalmitoyl-[acyl-carrier protein] -> Trans-Hexadec-2-enoyl-[acyl-carrier protein] + H2O  (cytoplasm)
   Genes: G_MCZ8387658__46__1 [MCZ8387658.1] or G_MCZ8388094__46__1 [MCZ8388094.1]

36. Enoyl-[acyl-carrier-protein] reductase (NADH) (n-C16:0), EC 1.3.1.9
   H+ + Trans-Hexadec-2-enoyl-[acyl-carrier protein] + Nicotinamide adenine dinucleotide - reduced -> Nicotinamide adenine dinucleotide + Palmitoyl-ACP (n-C16:0ACP)  (cytoplasm)
   Genes: G_MCZ8386236__46__1 [MCZ8386236.1] or G_MCZ8386860__46__1 [MCZ8386860.1] or G_MCZ8387563__46__1 [MCZ8387563.1]

37. Enoyl-[acyl-carrier-protein] reductase (NADPH) (n-C16:0), EC 1.3.1.10
   H+ + Trans-Hexadec-2-enoyl-[acyl-carrier protein] + Nicotinamide adenine dinucleotide phosphate - reduced -> Nicotinamide adenine dinucleotide phosphate + Palmitoyl-ACP (n-C16:0ACP)  (cytoplasm)
   Genes: G_MCZ8387563__46__1 [MCZ8387563.1]

38. Acyl-[acyl-carrier-protein] synthetase  (n-C14:1), EC 6.2.1.20
   ATP + Tetradecenoate (n-C14:1) + Acyl carrier protein -> Cis-tetradec-7-enoyl-[acyl-carrier protein] (n-C14:1) + Diphosphate + AMP  (cytoplasm)
   Genes: G_MCZ8387245__46__1 [MCZ8387245.1]

39. 3-oxoacyl-[acyl-carrier-protein] synthase (n-C16:1), EC 2.3.1.41
   H+ + Cis-tetradec-7-enoyl-[acyl-carrier protein] (n-C14:1) + Malonyl-[acyl-carrier protein] -> 3-oxo-cis-palm-9-eoyl-[acyl-carrier protein] + CO2 + Acyl carrier protein  (cytoplasm)
   Genes: G_MCZ8387656__46__1 [MCZ8387656.1] or G_MCZ8387659__46__1 [MCZ8387659.1] or G_MCZ8383041__46__1 [MCZ8383041.1]

40. 3-oxoacyl-[acyl-carrier-protein] reductase (n-C16:1), EC 1.1.1.100
   H+ + 3-oxo-cis-palm-9-eoyl-[acyl-carrier protein] + Nicotinamide adenine dinucleotide phosphate - reduced -> (R)-3-hydroxy-cis-palm-9-eoyl-[acyl-carrier protein] + Nicotinamide adenine dinucleotide phosphate  (cytoplasm)
   Genes: G_MCZ8387244__46__1 [MCZ8387244.1] or G_MCZ8387657__46__1 [MCZ8387657.1]

41. 3-hydroxyacyl-[acyl-carrier-protein] dehydratase (n-C16:1), EC 4.2.1.61
   (R)-3-hydroxy-cis-palm-9-eoyl-[acyl-carrier protein] -> Trans-3-cis-9-palmitoleoyl-[acyl-carrier protein] + H2O  (cytoplasm)
   Genes: G_MCZ8388094__46__1 [MCZ8388094.1]

42. Enoyl-[acyl-carrier-protein] reductase (NADH) (n-C16:1), EC 1.3.1.9
   H+ + Trans-3-cis-9-palmitoleoyl-[acyl-carrier protein] + Nicotinamide adenine dinucleotide - reduced -> Nicotinamide adenine dinucleotide + Cis-hexadec-9-enoyl-[acyl-carrier protein] (n-C16:1)  (cytoplasm)
   Genes: G_MCZ8386236__46__1 [MCZ8386236.1] or G_MCZ8386860__46__1 [MCZ8386860.1] or G_MCZ8387563__46__1 [MCZ8387563.1]

43. 3-oxoacyl-[acyl-carrier-protein] synthase (n-C18:1), EC 2.3.1.179
   H+ + Cis-hexadec-9-enoyl-[acyl-carrier protein] (n-C16:1) + Malonyl-[acyl-carrier protein] -> 3-oxo-cis-vacc-11-enoyl-[acyl-carrier protein] + CO2 + Acyl carrier protein  (cytoplasm)
   Genes: G_MCZ8387246__46__1 [MCZ8387246.1]

44. 3-oxoacyl-[acyl-carrier-protein] reductase (n-C18:1), EC 1.1.1.100
   H+ + 3-oxo-cis-vacc-11-enoyl-[acyl-carrier protein] + Nicotinamide adenine dinucleotide phosphate - reduced -> Nicotinamide adenine dinucleotide phosphate + (R)-3-hydroxy-cis-vacc-11-enoyl-[acyl-carrier protein]  (cytoplasm)
   Genes: G_MCZ8387244__46__1 [MCZ8387244.1] or G_MCZ8387657__46__1 [MCZ8387657.1]

45. 3-hydroxyacyl-[acyl-carrier-protein] dehydratase (n-C18:1), EC 4.2.1.61
   (R)-3-hydroxy-cis-vacc-11-enoyl-[acyl-carrier protein] -> Trans-3-cis-11-vacceoyl-[acyl-carrier protein] + H2O  (cytoplasm)
   Genes: G_MCZ8388094__46__1 [MCZ8388094.1]

46. Enoyl-[acyl-carrier-protein] reductase (NADH) (n-C18:1), EC 1.3.1.9
   H+ + Trans-3-cis-11-vacceoyl-[acyl-carrier protein] + Nicotinamide adenine dinucleotide - reduced -> Nicotinamide adenine dinucleotide + Cis-octadec-11-enoyl-[acyl-carrier protein] (n-C18:1)  (cytoplasm)
   Genes: G_MCZ8386236__46__1 [MCZ8386236.1] or G_MCZ8386860__46__1 [MCZ8386860.1] or G_MCZ8387563__46__1 [MCZ8387563.1]

47. Enoyl-[acyl-carrier-protein] reductase (NADPH) (n-C18:1), EC 1.3.1.10
   H+ + Trans-3-cis-11-vacceoyl-[acyl-carrier protein] + Nicotinamide adenine dinucleotide phosphate - reduced -> Nicotinamide adenine dinucleotide phosphate + Cis-octadec-11-enoyl-[acyl-carrier protein] (n-C18:1)  (cytoplasm)
   Genes: G_MCZ8387563__46__1 [MCZ8387563.1]

48. Acyl-[acyl-carrier-protein] synthetase  (n-C16:1)
   Hexadecenoate (n-C16:1) + ATP + Acyl carrier protein -> Cis-hexadec-9-enoyl-[acyl-carrier protein] (n-C16:1) + Diphosphate + AMP  (cytoplasm)
   Genes: G_MCZ8387245__46__1 [MCZ8387245.1]

49. Acyl-[acyl-carrier-protein] synthetase  (n-C18:1)
   Octadecenoate (n-C18:1) + ATP + Acyl carrier protein -> Diphosphate + Cis-octadec-11-enoyl-[acyl-carrier protein] (n-C18:1) + AMP  (cytoplasm)
   Genes: G_MCZ8387245__46__1 [MCZ8387245.1]

50. Acyl-[acyl-carrier-protein] synthetase  (n-C10:0), EC 6.2.1.20
   Decanoate (n-C10:0) + ATP + Acyl carrier protein -> Diphosphate + Decanoyl-ACP (n-C10:0ACP) + AMP  (cytoplasm)
   Genes: G_MCZ8385639__46__1 [MCZ8385639.1]

51. 3-oxoacyl-[acyl-carrier-protein] synthase (n-C12:0), EC 2.3.1.86
   H+ + Decanoyl-ACP (n-C10:0ACP) + Malonyl-[acyl-carrier protein] -> 3-Oxododecanoyl-[acyl-carrier protein] + CO2 + Acyl carrier protein  (cytoplasm)
   Genes: G_MCZ8387246__46__1 [MCZ8387246.1]

52. 3-oxoacyl-[acyl-carrier-protein] reductase (n-C12:0), EC 2.3.1.86, 2.3.1.-, 2.3.1.85, 1.1.1.100
   H+ + Nicotinamide adenine dinucleotide phosphate - reduced + 3-Oxododecanoyl-[acyl-carrier protein] <-> Nicotinamide adenine dinucleotide phosphate + (R)-3-Hydroxydodecanoyl-[acyl-carrier protein]  (cytoplasm)
   Genes: G_MCZ8387244__46__1 [MCZ8387244.1]

53. 3-hydroxyacyl-[acyl-carrier-protein] dehydratase (n-C12:0), EC 2.3.1.85, 4.2.1.58, 4.2.1.60, 2.3.1.86, 4.2.1.61, 4.2.1.59, 2.3.1.-
   (R)-3-Hydroxydodecanoyl-[acyl-carrier protein] -> H2O + Trans-Dodec-2-enoyl-[acyl-carrier protein]  (cytoplasm)
   Genes: G_MCZ8388094__46__1 [MCZ8388094.1]

54. Enoyl-[acyl-carrier-protein] reductase (NADH) (n-C12:0), EC 2.3.1.-
   H+ + Trans-Dodec-2-enoyl-[acyl-carrier protein] + Nicotinamide adenine dinucleotide - reduced -> Nicotinamide adenine dinucleotide + Dodecanoyl-ACP (n-C12:0ACP)  (cytoplasm)
   Genes: G_MCZ8387563__46__1 [MCZ8387563.1]

55. 3-oxoacyl-[acyl-carrier-protein] synthase (n-C14:0), EC 2.3.1.86
   H+ + Dodecanoyl-ACP (n-C12:0ACP) + Malonyl-[acyl-carrier protein] -> 3-Oxotetradecanoyl-[acyl-carrier protein] + CO2 + Acyl carrier protein  (cytoplasm)
   Genes: G_MCZ8387246__46__1 [MCZ8387246.1]

56. 3-oxoacyl-[acyl-carrier-protein] reductase (n-C14:0), EC 2.3.1.86, 2.3.1.-, 2.3.1.85, 1.1.1.100
   H+ + Nicotinamide adenine dinucleotide phosphate - reduced + 3-Oxotetradecanoyl-[acyl-carrier protein] <-> Nicotinamide adenine dinucleotide phosphate + (R)-3-Hydroxytetradecanoyl-[acyl-carrier protein]  (cytoplasm)
   Genes: G_MCZ8387244__46__1 [MCZ8387244.1]

57. 3-hydroxyacyl-[acyl-carrier-protein] dehydratase (n-C14:0), EC 2.3.1.85, 2.3.1.86, 4.2.1.61, 4.2.1.59, 2.3.1.-
   (R)-3-Hydroxytetradecanoyl-[acyl-carrier protein] -> H2O + Trans-Tetradec-2-enoyl-[acyl-carrier protein]  (cytoplasm)
   Genes: G_MCZ8387658__46__1 [MCZ8387658.1] or G_MCZ8388094__46__1 [MCZ8388094.1]

58. Enoyl-[acyl-carrier-protein] reductase (NADPH) (n-C14:0), EC 2.3.1.86
   H+ + Trans-Tetradec-2-enoyl-[acyl-carrier protein] + Nicotinamide adenine dinucleotide phosphate - reduced -> Nicotinamide adenine dinucleotide phosphate + Myristoyl-ACP (n-C14:0ACP)  (cytoplasm)
   Genes: G_MCZ8387563__46__1 [MCZ8387563.1]

59. Enoyl-[acyl-carrier-protein] reductase (NADH) (n-C14:0), EC 2.3.1.-
   H+ + Trans-Tetradec-2-enoyl-[acyl-carrier protein] + Nicotinamide adenine dinucleotide - reduced -> Nicotinamide adenine dinucleotide + Myristoyl-ACP (n-C14:0ACP)  (cytoplasm)
   Genes: G_MCZ8387563__46__1 [MCZ8387563.1]

60. Acyl-[acyl-carrier-protein] synthetase  (n-C8:0), EC 6.2.1.
   Octanoate (n-C8:0) + ATP + Acyl carrier protein -> Diphosphate + Octanoyl-ACP (n-C8:0ACP) + AMP  (cytoplasm)
   Genes: G_MCZ8387245__46__1 [MCZ8387245.1] and G_MCZ8388367__46__1 [MCZ8388367.1]

61. 3-oxoacyl-[acyl-carrier-protein] synthase (n-C10:0), EC 2.3.1.86
   H+ + Octanoyl-ACP (n-C8:0ACP) + Malonyl-[acyl-carrier protein] -> 3-Oxodecanoyl-[acyl-carrier protein] + CO2 + Acyl carrier protein  (cytoplasm)
   Genes: G_MCZ8387246__46__1 [MCZ8387246.1]

62. 3-oxoacyl-[acyl-carrier-protein] reductase (n-C10:0), EC 2.3.1.86, 2.3.1.-, 2.3.1.85, 1.1.1.100
   H+ + 3-Oxodecanoyl-[acyl-carrier protein] + Nicotinamide adenine dinucleotide phosphate - reduced <-> Nicotinamide adenine dinucleotide phosphate + (R)-3-Hydroxydecanoyl-[acyl-carrier protein]  (cytoplasm)
   Genes: G_MCZ8387244__46__1 [MCZ8387244.1] or G_MCZ8387657__46__1 [MCZ8387657.1]

63. 3-hydroxyacyl-[acyl-carrier-protein] dehydratase (n-C10:0), EC 2.3.1.85, 4.2.1.58, 4.2.1.60, 2.3.1.86, 4.2.1.61, 4.2.1.59, 2.3.1.-
   (R)-3-Hydroxydecanoyl-[acyl-carrier protein] -> Trans-Dec-2-enoyl-[acyl-carrier protein] + H2O  (cytoplasm)
   Genes: G_MCZ8387658__46__1 [MCZ8387658.1] or G_MCZ8388094__46__1 [MCZ8388094.1]

64. Enoyl-[acyl-carrier-protein] reductase (NADH) (n-C10:0), EC 2.3.1.-
   H+ + Trans-Dec-2-enoyl-[acyl-carrier protein] + Nicotinamide adenine dinucleotide - reduced -> Nicotinamide adenine dinucleotide + Decanoyl-ACP (n-C10:0ACP)  (cytoplasm)
   Genes: G_MCZ8387563__46__1 [MCZ8387563.1]

65. Enoyl-[acyl-carrier-protein] reductase (NADPH) (n-C10:0), EC 2.3.1.86
   H+ + Trans-Dec-2-enoyl-[acyl-carrier protein] + Nicotinamide adenine dinucleotide phosphate - reduced -> Nicotinamide adenine dinucleotide phosphate + Decanoyl-ACP (n-C10:0ACP)  (cytoplasm)
   Genes: G_MCZ8387563__46__1 [MCZ8387563.1]

66. Acyl-[acyl-carrier-protein] synthetase  (n-C18:0), EC 6.2.1.20
   Octadecanoate (n-C18:0) + ATP + Acyl carrier protein -> Diphosphate + Octadecanoyl-ACP (n-C18:0ACP) + AMP  (cytoplasm)
   Genes: G_MCZ8387245__46__1 [MCZ8387245.1]

67. Acyl-[acyl-carrier-protein] synthetase  (n-C12:0), EC 6.2.1.
   ATP + Dodecanoate (n-C12:0) + Acyl carrier protein -> Diphosphate + Dodecanoyl-ACP (n-C12:0ACP) + AMP  (cytoplasm)
   Genes: G_MCZ8387245__46__1 [MCZ8387245.1]

68. Enoyl-[acyl-carrier-protein] reductase (NADPH) (n-C12:0), EC 2.3.1.86
   H+ + Trans-Dodec-2-enoyl-[acyl-carrier protein] + Nicotinamide adenine dinucleotide phosphate - reduced -> Nicotinamide adenine dinucleotide phosphate + Dodecanoyl-ACP (n-C12:0ACP)  (cytoplasm)
   Genes: G_MCZ8387563__46__1 [MCZ8387563.1]

69. Enoyl-[acyl-carrier-protein] reductase (NADPH) (n-C16:1), EC 1.3.1.10
   H+ + Trans-3-cis-9-palmitoleoyl-[acyl-carrier protein] + Nicotinamide adenine dinucleotide phosphate - reduced -> Cis-hexadec-9-enoyl-[acyl-carrier protein] (n-C16:1) + Nicotinamide adenine dinucleotide phosphate  (cytoplasm)
   Genes: G_MCZ8387563__46__1 [MCZ8387563.1]

70. Fatty-acid-CoA ligase (octadecanoate transport via vectoral Co-A coupling)
   H+ [periplasm] + ATP [cytoplasm] + Octadecanoate (n-C18:0) [periplasm] + Coenzyme A [cytoplasm] -> H+ [cytoplasm] + Diphosphate [cytoplasm] + Stearoyl-CoA (n-C18:0CoA) [cytoplasm] + AMP [cytoplasm]
   Genes: G_MCZ8385294__46__1 [MCZ8385294.1] or G_MCZ8385362__46__1 [MCZ8385362.1] or G_MCZ8388491__46__1 [MCZ8388491.1] or G_MCZ8385161__46__1 [MCZ8385161.1] or G_MCZ8385147__46__1 [MCZ8385147.1] or G_MCZ8383812__46__1 [MCZ8383812.1] or G_MCZ8386685__46__1 [MCZ8386685.1] or G_MCZ8383506__46__1 [MCZ8383506.1] or G_MCZ8386309__46__1 [MCZ8386309.1] or G_MCZ8384745__46__1 [MCZ8384745.1] or G_MCZ8387603__46__1 [MCZ8387603.1] or G_MCZ8386971__46__1 [MCZ8386971.1] or G_MCZ8386971__46__1 [MCZ8386971.1] or G_MCZ8388259__46__1 [MCZ8388259.1] or G_MCZ8384480__46__1 [MCZ8384480.1] or G_MCZ8382898__46__1 [MCZ8382898.1]

71. Fatty-acid-CoA thioesterase (octadecanoate), EC 3.1.2.2
   H2O + Stearoyl-CoA (n-C18:0CoA) -> H+ + Octadecanoate (n-C18:0) + Coenzyme A  (cytoplasm)
   Genes: G_MCZ8385355__46__1 [MCZ8385355.1]

72. Undecaprenyl-diphosphatase
   Undecaprenyl diphosphate + H2O -> H+ + Phosphate + Undecaprenyl phosphate  (cytoplasm)
   Genes: G_MCZ8384956__46__1 [MCZ8384956.1] or G_MCZ8385984__46__1 [MCZ8385984.1]

73. Undecaprenyl-diphosphatase (periplasm)
   Undecaprenyl diphosphate + H2O -> H+ + Undecaprenyl phosphate + Phosphate  (periplasm)
   Genes: G_MCZ8384956__46__1 [MCZ8384956.1] or G_MCZ8385984__46__1 [MCZ8385984.1]

74. D-alanine-D-alanine ligase (reversible), EC 6.3.2.4
   ATP + 2 D-Alanine <-> H+ + ADP + Phosphate + D-Alanyl-D-alanine  (cytoplasm)
   Genes: G_MCZ8385272__46__1 [MCZ8385272.1]

75. 3-oxoacyl-[acyl-carrier-protein] synthase (n-C12:1), EC 2.3.1.41
   H+ + Malonyl-[acyl-carrier protein] + Cis-dec-3-enoyl-[acyl-carrier protein] (n-C10:1) -> 3-oxo-cis-dodec-5-enoyl-[acyl-carrier protein] + CO2 + Acyl carrier protein  (cytoplasm)
   Genes: G_MCZ8387656__46__1 [MCZ8387656.1] or G_MCZ8387659__46__1 [MCZ8387659.1] or G_MCZ8383041__46__1 [MCZ8383041.1]

76. 3-oxoacyl-[acyl-carrier-protein] reductase (n-C12:1), EC 1.1.1.100
   3-oxo-cis-dodec-5-enoyl-[acyl-carrier protein] + H+ + Nicotinamide adenine dinucleotide phosphate - reduced -> Nicotinamide adenine dinucleotide phosphate + (R)-3-hydroxy-cis-dodec-5-enoyl-[acyl-carrier protein]  (cytoplasm)
   Genes: G_MCZ8387244__46__1 [MCZ8387244.1] or G_MCZ8387657__46__1 [MCZ8387657.1]

77. 3-hydroxyacyl-[acyl-carrier-protein] dehydratase (n-C12:1), EC 4.2.1.61
   (R)-3-hydroxy-cis-dodec-5-enoyl-[acyl-carrier protein] -> Trans-3-cis-5-dodecenoyl-[acyl-carrier protein] + H2O  (cytoplasm)
   Genes: G_MCZ8388094__46__1 [MCZ8388094.1]

78. Enoyl-[acyl-carrier-protein] reductase (NADH) (n-C12:1), EC 1.3.1.9
   H+ + Trans-3-cis-5-dodecenoyl-[acyl-carrier protein] + Nicotinamide adenine dinucleotide - reduced -> Nicotinamide adenine dinucleotide + Cis-dodec-5-enoyl-[acyl-carrier protein] (n-C12:1)  (cytoplasm)
   Genes: G_MCZ8386236__46__1 [MCZ8386236.1] or G_MCZ8386860__46__1 [MCZ8386860.1] or G_MCZ8387563__46__1 [MCZ8387563.1]

79. 3-oxoacyl-[acyl-carrier-protein] synthase (n-C14:1), EC 2.3.1.41
   H+ + Cis-dodec-5-enoyl-[acyl-carrier protein] (n-C12:1) + Malonyl-[acyl-carrier protein] -> CO2 + 3-oxo-cis-myristol-7-eoyl-[acyl-carrier protein] + Acyl carrier protein  (cytoplasm)
   Genes: G_MCZ8387656__46__1 [MCZ8387656.1] or G_MCZ8387659__46__1 [MCZ8387659.1] or G_MCZ8383041__46__1 [MCZ8383041.1]

80. 3-oxoacyl-[acyl-carrier-protein] reductase (n-C14:1), EC 1.1.1.100
   H+ + Nicotinamide adenine dinucleotide phosphate - reduced + 3-oxo-cis-myristol-7-eoyl-[acyl-carrier protein] -> Nicotinamide adenine dinucleotide phosphate + (R)-3-hydroxy-cis-myristol-7-eoyl-[acyl-carrier protein]  (cytoplasm)
   Genes: G_MCZ8387244__46__1 [MCZ8387244.1] or G_MCZ8387657__46__1 [MCZ8387657.1]

81. 3-hydroxyacyl-[acyl-carrier-protein] dehydratase (n-C14:1), EC 4.2.1.61
   (R)-3-hydroxy-cis-myristol-7-eoyl-[acyl-carrier protein] -> Trans-3-cis-7-myristoleoyl-[acyl-carrier protein] + H2O  (cytoplasm)
   Genes: G_MCZ8388094__46__1 [MCZ8388094.1]

82. Enoyl-[acyl-carrier-protein] reductase (NADH) (n-C14:1), EC 1.3.1.9
   H+ + Trans-3-cis-7-myristoleoyl-[acyl-carrier protein] + Nicotinamide adenine dinucleotide - reduced -> Nicotinamide adenine dinucleotide + Cis-tetradec-7-enoyl-[acyl-carrier protein] (n-C14:1)  (cytoplasm)
   Genes: G_MCZ8386236__46__1 [MCZ8386236.1] or G_MCZ8386860__46__1 [MCZ8386860.1] or G_MCZ8387563__46__1 [MCZ8387563.1]

83. Enoyl-[acyl-carrier-protein] reductase (NADPH) (n-C14:1), EC 1.3.1.10
   H+ + Trans-3-cis-7-myristoleoyl-[acyl-carrier protein] + Nicotinamide adenine dinucleotide phosphate - reduced -> Cis-tetradec-7-enoyl-[acyl-carrier protein] (n-C14:1) + Nicotinamide adenine dinucleotide phosphate  (cytoplasm)
   Genes: G_MCZ8387563__46__1 [MCZ8387563.1]

84. Enoyl-[acyl-carrier-protein] reductase (NADPH) (n-C12:1), EC 1.3.1.10
   H+ + Trans-3-cis-5-dodecenoyl-[acyl-carrier protein] + Nicotinamide adenine dinucleotide phosphate - reduced -> Nicotinamide adenine dinucleotide phosphate + Cis-dodec-5-enoyl-[acyl-carrier protein] (n-C12:1)  (cytoplasm)
   Genes: G_MCZ8387563__46__1 [MCZ8387563.1]

85. 3-oxoacyl-[acyl-carrier-protein] reductase (n-C4:0), EC 1.1.1.100
   H+ + Acetoacetyl-ACP + Nicotinamide adenine dinucleotide phosphate - reduced <-> Nicotinamide adenine dinucleotide phosphate + (3R)-3-Hydroxyacyl-[acyl-carrier protein]  (cytoplasm)
   Genes: G_MCZ8387244__46__1 [MCZ8387244.1] or G_MCZ8387657__46__1 [MCZ8387657.1]

86. 3-hydroxyacyl-[acyl-carrier-protein] dehydratase (n-C4:0), EC 4.2.1.58
   (3R)-3-Hydroxyacyl-[acyl-carrier protein] -> H2O + But-2-enoyl-[acyl-carrier protein]  (cytoplasm)
   Genes: G_MCZ8388094__46__1 [MCZ8388094.1]

87. Enoyl-[acyl-carrier-protein] reductase (NADH) (n-C4:0), EC 2.3.1.-
   H+ + But-2-enoyl-[acyl-carrier protein] + Nicotinamide adenine dinucleotide - reduced -> Nicotinamide adenine dinucleotide + Butyryl-ACP (n-C4:0ACP)  (cytoplasm)
   Genes: G_MCZ8387563__46__1 [MCZ8387563.1]

88. 3-oxoacyl-[acyl-carrier-protein] synthase (n-C6:0), EC 2.3.1.86
   H+ + Butyryl-ACP (n-C4:0ACP) + Malonyl-[acyl-carrier protein] -> 3-Oxohexanoyl-[acyl-carrier protein] + CO2 + Acyl carrier protein  (cytoplasm)
   Genes: G_MCZ8387246__46__1 [MCZ8387246.1]

89. 3-oxoacyl-[acyl-carrier-protein] reductase (n-C6:0), EC 2.3.1.86, 2.3.1.-, 2.3.1.85, 1.1.1.100
   3-Oxohexanoyl-[acyl-carrier protein] + H+ + Nicotinamide adenine dinucleotide phosphate - reduced <-> Nicotinamide adenine dinucleotide phosphate + (R)-3-Hydroxyhexanoyl-[acyl-carrier protein]  (cytoplasm)
   Genes: G_MCZ8387244__46__1 [MCZ8387244.1] or G_MCZ8387657__46__1 [MCZ8387657.1]

90. 3-hydroxyacyl-[acyl-carrier-protein] dehydratase (n-C6:0), EC 2.3.1.85, 4.2.1.58, 2.3.1.86, 4.2.1.59, 2.3.1.-
   (R)-3-Hydroxyhexanoyl-[acyl-carrier protein] -> Trans-Hex-2-enoyl-[acyl-carrier protein] + H2O  (cytoplasm)
   Genes: G_MCZ8387658__46__1 [MCZ8387658.1] or G_MCZ8388094__46__1 [MCZ8388094.1]

91. Enoyl-[acyl-carrier-protein] reductase (NADH) (n-C6:0), EC 2.3.1.-
   H+ + Trans-Hex-2-enoyl-[acyl-carrier protein] + Nicotinamide adenine dinucleotide - reduced -> Hexanoyl-ACP (n-C6:0ACP) + Nicotinamide adenine dinucleotide  (cytoplasm)
   Genes: G_MCZ8387563__46__1 [MCZ8387563.1]

92. 3-oxoacyl-[acyl-carrier-protein] synthase (n-C8:0), EC 2.3.1.86
   H+ + Hexanoyl-ACP (n-C6:0ACP) + Malonyl-[acyl-carrier protein] -> CO2 + 3-Oxooctanoyl-[acyl-carrier protein] + Acyl carrier protein  (cytoplasm)
   Genes: G_MCZ8387246__46__1 [MCZ8387246.1]

93. 3-oxoacyl-[acyl-carrier-protein] reductase (n-C8:0), EC 2.3.1.86, 2.3.1.-, 2.3.1.85, 1.1.1.100
   H+ + Nicotinamide adenine dinucleotide phosphate - reduced + 3-Oxooctanoyl-[acyl-carrier protein] <-> (R)-3-Hydroxyoctanoyl-[acyl-carrier protein] + Nicotinamide adenine dinucleotide phosphate  (cytoplasm)
   Genes: G_MCZ8387244__46__1 [MCZ8387244.1] or G_MCZ8387657__46__1 [MCZ8387657.1]

94. 3-hydroxyacyl-[acyl-carrier-protein] dehydratase (n-C8:0), EC 2.3.1.85, 4.2.1.58, 2.3.1.86, 4.2.1.61, 4.2.1.59, 2.3.1.-
   (R)-3-Hydroxyoctanoyl-[acyl-carrier protein] -> Trans-Oct-2-enoyl-[acyl-carrier protein] + H2O  (cytoplasm)
   Genes: G_MCZ8388094__46__1 [MCZ8388094.1]

95. Enoyl-[acyl-carrier-protein] reductase (NADH) (n-C8:0), EC 2.3.1.-
   H+ + Trans-Oct-2-enoyl-[acyl-carrier protein] + Nicotinamide adenine dinucleotide - reduced -> Nicotinamide adenine dinucleotide + Octanoyl-ACP (n-C8:0ACP)  (cytoplasm)
   Genes: G_MCZ8387563__46__1 [MCZ8387563.1]

96. Enoyl-[acyl-carrier-protein] reductase (NADPH) (n-C8:0), EC 2.3.1.86
   H+ + Trans-Oct-2-enoyl-[acyl-carrier protein] + Nicotinamide adenine dinucleotide phosphate - reduced -> Nicotinamide adenine dinucleotide phosphate + Octanoyl-ACP (n-C8:0ACP)  (cytoplasm)
   Genes: G_MCZ8387563__46__1 [MCZ8387563.1]

97. Enoyl-[acyl-carrier-protein] reductase (NADPH) (n-C6:0), EC 2.3.1.86
   H+ + Trans-Hex-2-enoyl-[acyl-carrier protein] + Nicotinamide adenine dinucleotide phosphate - reduced -> Hexanoyl-ACP (n-C6:0ACP) + Nicotinamide adenine dinucleotide phosphate  (cytoplasm)
   Genes: G_MCZ8387563__46__1 [MCZ8387563.1]

98. Enoyl-[acyl-carrier-protein] reductase (NADPH) (n-C4:0), EC 2.3.1.86
   H+ + Nicotinamide adenine dinucleotide phosphate - reduced + But-2-enoyl-[acyl-carrier protein] -> Butyryl-ACP (n-C4:0ACP) + Nicotinamide adenine dinucleotide phosphate  (cytoplasm)
   Genes: G_MCZ8387563__46__1 [MCZ8387563.1]

99. Glutamine-fructose-6-phosphate transaminase, EC 2.6.1.16
   L-Glutamine + D-Fructose 6-phosphate -> L-Glutamate + D-Glucosamine 6-phosphate  (cytoplasm)
   Genes: G_MCZ8387268__46__1 [MCZ8387268.1]

100. Glutamate racemase, EC 5.1.1.3
   D-Glutamate <-> L-Glutamate  (cytoplasm)
   Genes: G_MCZ8384991__46__1 [MCZ8384991.1]

101. Fatty-acid-CoA ligase (octanoate transport via vectoral Co-A coupling)
   H+ [periplasm] + ATP [cytoplasm] + Octanoate (n-C8:0) [periplasm] + Coenzyme A [cytoplasm] -> H+ [cytoplasm] + Octanoyl-CoA (n-C8:0CoA) [cytoplasm] + Diphosphate [cytoplasm] + AMP [cytoplasm]
   Genes: G_MCZ8388259__46__1 [MCZ8388259.1] or G_MCZ8387603__46__1 [MCZ8387603.1]

102. Fatty-acid-CoA ligase (hexanoate transport via vectoral Co-A coupling)
   H+ [periplasm] + ATP [cytoplasm] + Hexanoate (n-C6:0) [periplasm] + Coenzyme A [cytoplasm] -> H+ [cytoplasm] + Diphosphate [cytoplasm] + Hexanoyl-CoA (n-C6:0CoA) [cytoplasm] + AMP [cytoplasm]
   Genes: G_MCZ8388259__46__1 [MCZ8388259.1] or G_MCZ8387603__46__1 [MCZ8387603.1]

103. Fatty-acid-CoA ligase (decanoate transport via vectoral Co-A coupling)
   H+ [periplasm] + ATP [cytoplasm] + Coenzyme A [cytoplasm] + Decanoate (n-C10:0) [periplasm] -> H+ [cytoplasm] + Diphosphate [cytoplasm] + Decanoyl-CoA (n-C10:0CoA) [cytoplasm] + AMP [cytoplasm]
   Genes: G_MCZ8388259__46__1 [MCZ8388259.1] or G_MCZ8387603__46__1 [MCZ8387603.1]

104. Fatty-acid-CoA thioesterase (decanoate), EC 3.1.2.2
   H2O + Decanoyl-CoA (n-C10:0CoA) -> Decanoate (n-C10:0) + H+ + Coenzyme A  (cytoplasm)
   Genes: G_MCZ8386867__46__1 [MCZ8386867.1]

105. Fatty-acid-CoA ligase (dodecanoate transport via vectoral Co-A coupling)
   H+ [periplasm] + ATP [cytoplasm] + Dodecanoate (n-C12:0) [periplasm] + Coenzyme A [cytoplasm] -> H+ [cytoplasm] + Dodecanoyl-CoA (n-C12:0CoA) [cytoplasm] + Diphosphate [cytoplasm] + AMP [cytoplasm]
   Genes: G_MCZ8388259__46__1 [MCZ8388259.1] or G_MCZ8387603__46__1 [MCZ8387603.1]

106. Fatty-acid-CoA thioesterase (dodecanoate), EC 3.1.2.2
   Dodecanoyl-CoA (n-C12:0CoA) + H2O -> H+ + Dodecanoate (n-C12:0) + Coenzyme A  (cytoplasm)

107. Fatty-acid-CoA ligase (octadecenoate transport via vectoral Co-A coupling)
   Octadecenoate (n-C18:1) [periplasm] + H+ [periplasm] + ATP [cytoplasm] + Coenzyme A [cytoplasm] -> H+ [cytoplasm] + Octadecenoyl-CoA (n-C18:1CoA) [cytoplasm] + Diphosphate [cytoplasm] + AMP [cytoplasm]
   Genes: G_MCZ8388259__46__1 [MCZ8388259.1] or G_MCZ8387603__46__1 [MCZ8387603.1]

108. Fatty-acid-CoA ligase (tetradecenoate transport via vectoral Co-A coupling)
   H+ [periplasm] + ATP [cytoplasm] + Tetradecenoate (n-C14:1) [periplasm] + Coenzyme A [cytoplasm] -> H+ [cytoplasm] + Tetradecenoyl-CoA (n-C14:1CoA) [cytoplasm] + Diphosphate [cytoplasm] + AMP [cytoplasm]
   Genes: G_MCZ8388259__46__1 [MCZ8388259.1] or G_MCZ8387603__46__1 [MCZ8387603.1]

109. Fatty-acid-CoA ligase (hexadecenoate transport via vectoral Co-A coupling)
   H+ [periplasm] + ATP [cytoplasm] + Coenzyme A [cytoplasm] + Hexadecenoate (n-C16:1) [periplasm] -> H+ [cytoplasm] + Hexadecenoyl-CoA (n-C16:1CoA) [cytoplasm] + Diphosphate [cytoplasm] + AMP [cytoplasm]
   Genes: G_MCZ8388259__46__1 [MCZ8388259.1] or G_MCZ8387603__46__1 [MCZ8387603.1]

110. Fatty-acid-CoA thioesterase (hexadecenoate)
   Hexadecenoyl-CoA (n-C16:1CoA) + H2O -> H+ + Hexadecenoate (n-C16:1) + Coenzyme A  (cytoplasm)
   Genes: G_MCZ8385642__46__1 [MCZ8385642.1]

111. Glucose-1-phosphate thymidylyltransferase, EC 2.7.7.24
   H+ + DTTP + D-Glucose 1-phosphate -> Diphosphate + DTDPglucose  (cytoplasm)
   Genes: G_MCZ8385333__46__1 [MCZ8385333.1]

112. DTDP-4-dehydrorhamnose reductase, EC 1.1.1.133
   H+ + Nicotinamide adenine dinucleotide phosphate - reduced + DTDP-4-dehydro-6-deoxy-L-mannose -> Nicotinamide adenine dinucleotide phosphate + DTDP-L-rhamnose  (cytoplasm)
   Genes: G_MCZ8386775__46__1 [MCZ8386775.1]

113. ?-D-xyloside xylohydrolase
   Isoprimeverose + H2O -> D-Glucose + D-Xylose  (cytoplasm)
   Genes: G_MCZ8385297__46__1 [MCZ8385297.1]

Genes: G_MCZ8388156__46__1, G_MCZ8388020__46__1, G_MCZ8384070__46__1, G_MCZ8387974__46__1, G_MCZ8387623__46__1, G_MCZ8387245__46__1, G_MCZ8385267__46__1, G_MCZ8386490__46__1, G_MCZ8385271__46__1, G_MCZ8387624__46__1, G_MCZ8387626__46__1, G_MCZ8385295__46__1, G_MCZ8385995__46__1, G_MCZ8387265__46__1, G_MCZ8384001__46__1, G_MCZ8387171__46__1, G_MCZ8387172__46__1, G_MCZ8385294__46__1, G_MCZ8385362__46__1, G_MCZ8388491__46__1, G_MCZ8385161__46__1, G_MCZ8385147__46__1, G_MCZ8383812__46__1, G_MCZ8386685__46__1, G_MCZ8383506__46__1, G_MCZ8386309__46__1, G_MCZ8384745__46__1, G_MCZ8387603__46__1, G_MCZ8386971__46__1, G_MCZ8388259__46__1, G_MCZ8384480__46__1, G_MCZ8382898__46__1, G_MCZ8384956__46__1, G_MCZ8385984__46__1, G_MCZ8385642__46__1, G_MCZ8385272__46__1, G_MCZ8385639__46__1, G_MCZ8388367__46__1, G_MCZ8387656__46__1, G_MCZ8387659__46__1, G_MCZ8383041__46__1, G_MCZ8386236__46__1, G_MCZ8386860__46__1, G_MCZ8387563__46__1, G_MCZ8387244__46__1, G_MCZ8387657__46__1, G_MCZ8388094__46__1, G_MCZ8386941__46__1, G_MCZ8387564__46__1, G_MCZ8387246__46__1, G_MCZ8387658__46__1, G_MCZ8387628__46__1, G_MCZ8386867__46__1, G_MCZ8385268__46__1, G_MCZ8387268__46__1, G_MCZ8385898__46__1, G_MCZ8385270__46__1, G_MCZ8385266__46__1, G_MCZ8387627__46__1, G_MCZ8384991__46__1, G_MCZ8385333__46__1, G_MCZ8386523__46__1, G_MCZ8385355__46__1, G_MCZ8386775__46__1, G_MCZ8385297__46__1